Propanoate metabolism in Listeria monocytogenes 07PF0776
Subsystem of 1126011.4 (emmamglass/PATHGENN), a genome-scale metabolic model of Listeria monocytogenes 07PF0776. It holds 12 reactions and 26 genes.
The model file names no subsystems; reactions are grouped by the subsystem or pathway that their identifiers have in BiGG, VMH, KEGG or MetaCyc, so a group may be only a fragment of its pathway.
The model names genes by KEGG entries, such as lmf:LMOf2365_2700. These are probably homologs, not this organism's own genes.

1. ATP:propanoate adenyltransferase (rxn35418_c), EC 6.2.1.1, 6.2.1.17
   Propionate + ATP → Propionyladenylate + PPi  (cytosol)
   Genes: lmf:LMOf2365_2700 or llm:llmg_0627

2. Propionyladenylate:Coa Propionyltransferase (rxn35424_c), EC 6.2.1.1, 6.2.1.17
   CoA + Propionyladenylate ⇌ AMP + H+ + Propionyl-CoA  (cytosol)
   Genes: lmf:LMOf2365_2700 or llm:llmg_0627

3. PTAALT-RXN (rxn28107_c), EC 2.3.1.-, 2.3.1.222, 2.3.1.8
   Propionyl-CoA + Phosphate ⇌ Propionyl phosphate + CoA  (cytosol)
   Genes: lmf:LMOf2365_1168 or rtg:NCTC13098_06494 or lia:JL58_06030 or lmo:lmo2103

4. ATP:propanoate phosphotransferase (rxn28091_c), EC 2.7.2.1, 2.7.2.15
   ATP + Propionate ⇌ ADP + Propionyl phosphate  (cytosol)
   Genes: lmf:LMOf2365_1176 or lmol:LMOL312_1581 or achr:C2U31_11105

5. 2-Oxobutanoate formate lyase (rxn35425_c), EC 2.3.1.-, 2.3.1.54
   CoA + 2-Oxobutyrate ⇌ Formate + Propionyl-CoA  (cytosol)
   Genes: lmh:LMHCC_1163 or lmo:lmo1917

6. Lactoyl-Coa:Propanoate Coa-Transferase (rxn01056_c), EC 2.8.3.-, 2.8.3.1
   Lactoyl-CoA + Propionate ⇌ Propionyl-CoA + L-Lactate  (cytosol)
   Genes: lmf:LMOf2365_2204

7. Glycerone-Phosphate Phosphate-Lyase (Methylglyoxal-Forming) (rxn00748_c), EC 4.2.3.3
   Glycerone-phosphate → Phosphate + 2-Oxopropanal  (cytosol)
   Genes: lmo:lmo1906

8. R02528 (rxn26078_c), EC 1.1.1.-
   2-Oxopropanal + NADPH + H+ ⇌ Acetol + NADP  (cytosol)
   Genes: lmc:Lm4b_00580

9. 2-Hydroxybutyrate:NAD+ oxidoreductase (rxn00741_c), EC 1.1.1.27
   2-Hydroxybutyrate + NAD ⇌ NADH + H+ + 2-Oxobutyrate  (cytosol)
   Genes: lmo:lmo0210 or lmc:Lm4b_01680 or tvu:AB849_006125 or lmf:LMOf2365_1553

10. (2S,3R)-3-Hydroxybutane-1,2,3-tricarboxylate pyruvate-lyase (rxn31866_c), EC 4.1.3.30
   Methylisocitrate ⇌ Pyruvate + Succinate  (cytosol)
   Genes: ter:Tery_4268

11. Propane-1,2-Diol Hydro-Lyase (rxn15325_c), EC 4.2.1.28
   (2S)-propane-1,2-diol → H2O + Propanal  (cytosol)
   Genes: lmc:Lm4b_01158 or lmf:LMOf2365_1162 or cale:FDN13_09670 or lmf:LMOf2365_1163

12. Propane-1,3-diol:NAD+ 1-oxidoreductase (rxn01710_c), EC 1.1.1.1, 1.1.1.202
   Propanal + NADH + H+ ⇌ Optal + NAD  (cytosol)
   Genes: yel:LC20_02023 or lmf:LMOf2365_1181 or lmf:LMOf2365_1174